Vitamin B12 metabolism in Escherichia coli KTE60
Subsystem of AGORA2 Escherichia coli KTE60, a genome-scale metabolic model of Escherichia coli KTE60, version 2.01. It holds 20 reactions and 13 genes.

- adenosyl-cobyric acid + 1-Aminopropan-2-ol + ATP -> Adenosyl cobinamide + ADP + H+ + phosphate in the cytosol. adenosylcobinamide-phosphate synthase (EC 6.3.1.10), encoded by 1182667.3.1696.peg. MetaNetX MNXR81553.
- Adenosyl cobinamide + ATP -> Adenosyl cobinamide phosphate + ADP + H+ in the cytosol. Adenosyl cobinamide kinase (EC 2.7.1.156), encoded by A1SS_RS00135 or (A1SS_RS20785 or WP_000951859.1). MetaNetX MNXR81559.
- Adenosyl cobinamide phosphate + GTP + H+ -> Adenosine-GDP-cobinamide + Diphosphate in the cytosol. Adenosyl cobinamide phosphate guanyltransferase (EC 2.7.1.156), encoded by 1182667.3.2700_35.peg. MetaNetX MNXR356.
- Adenosine-GDP-cobinamide + N1-(alpha-D-ribosyl)-5,6-dimethylbenzimidazole -> Adenosylcobalamin + GMP + H+ in the cytosol. Adenosylcobalamin 5-phosphate synthase (EC 3.1.3.73), encoded by 1182667.3.2699_37.peg. MetaNetX MNXR81563.
- ATP + Cob(I)alamin + H+ <-> Adenosylcobalamin + triphosphate(5-) in the cytosol. cob(I)alamin adenosyltransferase (EC 2.5.1.17), no gene assigned. MetaNetX MNXR81874.
- ATP + Cobinamide + H+ <-> Adenosyl cobinamide + triphosphate(5-) in the cytosol. Cobinamide adenyltransferase (EC 2.5.1.17), encoded by A1SS_RS03915. MetaNetX MNXR81868.
- Adenosyl cobinamide + GTP -> Adenosyl cobinamide phosphate + GDP + H+ in the cytosol. Adenosyl cobinamide kinase (GTP) (EC 2.7.1.156), encoded by A1SS_RS00135 or (A1SS_RS20785 or WP_000951859.1). MetaNetX MNXR85460.
- adenosyl-cobyric acid + D-1-Aminopropan-2-ol O-phosphate + ATP -> Adenosyl cobinamide phosphate + ADP + H+ + phosphate in the cytosol. adenosylcobinamide-phosphate synthase (EC 6.3.1.10), encoded by 1182667.3.1696.peg. MetaNetX MNXR469.
- S-Adenosyl-L-methionine + cobalt-precorrin 4 -> S-Adenosyl-L-homocysteine + cobalt-precorrin 5 + H+ in the cytosol. precorrin-4 C11-methyltransferase (EC 2.1.1.133), no gene assigned. MetaNetX MNXR68568.
- S-Adenosyl-L-methionine + Precorrin 1 <-> S-Adenosyl-L-homocysteine + dihydrosirohydrochlorin in the cytosol. S adenosyl L methionine precorrin 1 C methyltransferase, encoded by A1SS_RS13530. MetaNetX MNXR6043.
- S-Adenosyl-L-methionine + Uroporphyrinogen III <-> S-Adenosyl-L-homocysteine + H+ + Precorrin 1 in the cytosol. S adenosyl L methionine uroporphyrinogen III C methyltransferase, encoded by A1SS_RS13530. MetaNetX MNXR5475.
- dihydrosirohydrochlorin + NAD+ -> H+ + NADH + sirohydrochlorin in the cytosol. sirohydrochlorin dehydrogenase (NAD) (EC 1.3.1.76, 2.1.1.107), encoded by 1182667.3.4096_1_2.peg or 1182667.3.4096_1_2.peg. MetaNetX MNXR69898.
- Fe2+ + sirohydrochlorin -> 3 H+ + Siroheme in the cytosol. sirohydrochlorin ferrochelatase (EC 2.1.1.107, 1.3.1.76, 4.99.1.4), encoded by A1SS_RS13530. MetaNetX MNXR69900.
- S-Adenosyl-L-methionine + cobalt-precorrin 5 + H2O -> Acetaldehyde + S-Adenosyl-L-homocysteine + cobalt-precorrin 6 + H+ in the cytosol. precorrin-5 C1-methyltransferase (EC 2.1.1.-), no gene assigned. MetaNetX MNXR68569.
- 2 S-Adenosyl-L-methionine + Coproporphyrinogen III -> 2 CO2 + 2 5-Deoxyadenosine + 2 L-methionine + Protoporphyrinogen IX in the cytosol. Oxygen Independent coproporphyrinogen-III oxidase (EC 1.3.99.22), encoded by A1SS_RS10695. MetaNetX MNXR1273.
- 3 Fumarate + Protoporphyrinogen IX -> Protoporphyrin + 3 Succinate in the cytosol. protoporphyrinogen oxidase (anaerobic) (EC 1.3.3.4), encoded by A1SS_RS10940. MetaNetX MNXR69778.
- 2 Cob(II)yrinate a,c diamide + NADH -> 2 Cob(I)yrinate a,c diamide + H+ + NAD+ in the cytosol. cob(II)yrinic acid a,c-diamide reductase (EC 1.16.8.1), no gene assigned. MetaNetX MNXR71302.
- ATP + Cob(I)yrinate a,c diamide + H+ -> Adenosyl cobyrinate diamide + triphosphate(5-) in the cytosol. cob(I)yrinic acid a,c-diamide adenosyltransferase (EC 2.5.1.17), encoded by 1182667.3.1906_31.peg. MetaNetX MNXR82082.
- ATP + L-threonine -> ADP + H+ + L-Threonine O-3-phosphate in the cytosol. L threonine kinase (EC 2.7.1.177), no gene assigned. MetaNetX MNXR27465.
- N1-(5-Phospho-alpha-D-ribosyl)-5,6-dimethylbenzimidazole + H2O -> phosphate + N1-(alpha-D-ribosyl)-5,6-dimethylbenzimidazole in the cytosol. alpha-ribazole 5-phosphate phosphatase (EC 3.1.3.-), encoded by A1SS_RS07510. MetaNetX MNXR4671.